# De Novo Triacylglycerol Biosynthesis TG(18:1(11Z)/22:0/20:4(8Z,11Z,14Z,17Z)) (SMP0171065)

Organism: Rattus norvegicus
Category: Metabolite Pathway / Metabolic
Propagated by homology from SMP0021758

## Description
A triglyceride (TG, triacylglycerol, TAG, or triacylglyceride) is an ester derived from glycerol and three fatty acids. Triglycerides are the main constituents of body fat in humans and other animals, as well as vegetable fat. They are also present in the blood to enable the bidirectional transference of adipose fat and blood glucose from the liver, and are a major component of human skin oils. (Wikipedia) De novo biosynthesis of triglycerides is also known as the phosphatidic acid pathway, and it is mainly associated with the liver and adipose tissue. All membrane-localized enzymes are coloured dark green in the image. First, dihydroxyacetone phosphate (or glycerone phosphate) from glycolysis is used by the cytosolic enzyme glycerol-3-phosphate dehydrogenase [NAD(+)] to synthesize sn-glycerol 3-phosphate. Second, the mitochondrial outer membrane enzyme glycerol-3-phosphate acyltransferase esterifies an acyl-group to the sn-1 position of sn-glycerol 3-phosphate to form 1-acyl-sn-glycerol 3-phosphate (lysophosphatidic acid or LPA). The next three steps are localized to the endoplasmic reticulum membrane. The enzyme 1-acyl-sn-glycerol-3-phosphate acyltransferase converts LPA into phosphatidic acid (1,2-diacyl-sn-glycerol 3-phosphate) by esterifying an acyl-group to the sn-2 position of the glycerol backbone. Next, magnesium-dependent phosphatidate phosphatase catalyzes the conversion of phosphatidic acid into diacylglycerol. Last, the enzyme diacylglycerol O-acyltransferase synthesizes triacylglycerol from diacylglycerol and a fatty acyl-CoA.

## Reactions among these elements
1. Dihydroxyacetone phosphate + NADH => Glycerol 3-phosphate + NAD; enzyme: Glycerol-3-phosphate dehydrogenase [NAD(+)], cytoplasmic
2. cis-Vaccenoyl-CoA + Glycerol 3-phosphate => Coenzyme A + LysoPA(18:1(11Z)/0:0); enzyme: Glycerol-3-phosphate acyltransferase (Gpat2), glycerol-3-phosphate acyltransferase
3. LysoPA(18:1(11Z)/0:0) + Docosanoyl-CoA => Coenzyme A + PA(18:1(11Z)/22:0); enzyme: 1-Acyl-sn-glycerol-3-phosphate acyltransferase
4. PA(18:1(11Z)/22:0) + Water => DG(18:1(11Z)/22:0/0:0) + Phosphate; enzyme: Phosphatidate phosphatase
5. DG(18:1(11Z)/22:0/0:0) + Eicosatetraenoyl-CoA => TG(18:1(11Z)/22:0/20:4(8Z,11Z,14Z,17Z)) + Coenzyme A; enzyme: Diacylglycerol O-acyltransferase

## Proteins
Glycerol-3-phosphate dehydrogenase [NAD(+)], cytoplasmic (Gpd1, Q5I0F4)

## Metabolites
cis-Vaccenoyl-CoA; Coenzyme A; DG(18:1(11Z)/22:0/0:0); Dihydroxyacetone phosphate; Docosanoyl-CoA; Eicosatetraenoyl-CoA; Glycerol 3-phosphate; Hydrogen Ion; LysoPA(18:1(11Z)/0:0); NAD; NADH; PA(18:1(11Z)/22:0); Phosphate; TG(18:1(11Z)/22:0/20:4(8Z,11Z,14Z,17Z)); Water

## References
PMID 15057822, PMID 22673903